Cardiolipin Biosynthesis CL(10:0/10:0/15:0/17:0) (SMP0175433, PW177125)

Organism: Homo sapiens
Category: Metabolic

Reactions among these elements:
1. Dihydroxyacetone phosphate + NADH => Glycerol 3-phosphate + NAD; catalyst: Glycerol-3-phosphate dehydrogenase [NAD(+)], cytoplasmic (GPD1)
2. Decanoyl-CoA + Glycerol 3-phosphate => Coenzyme A + LysoPA(10:0/0:0); catalyst: Glycerol-3-phosphate acyltransferase (GPAM), glycerol-3-phosphate acyltransferase
3. LysoPA(10:0/0:0) + Decanoyl-CoA => Coenzyme A + PA(10:0/10:0); catalyst: 1-Acyl-sn-glycerol-3-phosphate acyltransferase epsilon

Proteins:
Glycerol-3-phosphate dehydrogenase [NAD(+)], cytoplasmic (GPD1, P21695); 1-Acyl-sn-glycerol-3-phosphate acyltransferase epsilon (AGPAT5, Q9NUQ2); Phosphatidate cytidylyltransferase 2 (CDS2, O95674); CDP-diacylglycerol--glycerol-3-phosphate 3-phosphatidyltransferase, mitochondrial (PGS1, Q32NB8); Phosphatidylglycerophosphatase and protein-tyrosine phosphatase 1 (PTPMT1, Q8WUK0); Cardiolipin synthase (CRLS1, Q9UJA2); Glycerol-3-phosphate acyltransferase

Genes in the diagram:
GPAM

Metabolites:
CDP-DG(10:0/10:0); Coenzyme A; Cytidine monophosphate; Cytidine triphosphate; Decanoyl-CoA; Dihydroxyacetone phosphate; Glycerol 3-phosphate; Hydrogen Ion; LysoPA(10:0/0:0); NAD; NADH; PA(10:0/10:0); PG(16:0/16:0); PGP(10:0/10:0); Phosphate; Pyrophosphate; Water

Summary:
Cardiolipin (CL) is an important component of the inner mitochondrial membrane where it constitutes about 20% of the total lipid composition. It is essential for the optimal function of numerous enzymes that are involved in mitochondrial energy metabolism (Wikipedia). Cardiolipin biosynthesis occurs mainly in the mitochondria, but there also exists an alternative synthesis route for CDP-diacylglycerol that takes place in the endoplasmic reticulum. This second route may supplement this pathway. All membrane-localized enzymes are coloured dark green in the image. First, dihydroxyacetone phosphate (or glycerone phosphate) from glycolysis is used by the cytosolic enzyme glycerol-3-phosphate dehydrogenase [NAD(+)] to synthesize sn-glycerol 3-phosphate. Second, the mitochondrial outer membrane enzyme glycerol-3-phosphate acyltransferase esterifies an acyl-group to the sn-1 position of sn-glycerol 3-phosphate to form 1-acyl-sn-glycerol 3-phosphate (lysophosphatidic acid or LPA). Third, the enzyme 1-acyl-sn-glycerol-3-phosphate acyltransferase converts LPA into phosphatidic acid (PA or 1,2-diacyl-sn-glycerol 3-phosphate) by esterifying an acyl-group to the sn-2 position of the glycerol backbone. PA is then transferred to the inner mitochondrial membrane to continue cardiolipin synthesis. Fourth, magnesium-dependent phosphatidate cytidylyltransferase catalyzes the conversion of PA into CDP-diacylglycerol. Fifth, CDP-diacylglycerol--glycerol-3-phosphate 3-phosphatidyltransferase synthesizes phosphatidylglycerophosphate (PGP). Sixth, phosphatidylglycerophosphatase and protein-tyrosine phosphatase dephosphorylates PGP to form phosphatidylglycerol (PG). Last, cardiolipin synthase catalyzes the synthesis of cardiolipin by transferring a phosphatidyl group from a second CDP-diacylglycerol to PG. It requires a divalent metal cation cofactor.

References:
PMID 16678169, PMID 21173190, PMID 22409430, PMID 18238778, PMID 16460752, PMID 24549054, PMID 7772607, PMID 14702039, PMID 17974005